Transport, Outer Membrane Porin in an organism or community that the file does not name (part 1 of 2)
Subsystem of iZ_1308 (pascalaldo/bigg_models_data), a genome-scale metabolic model of an organism or community that the file does not name. It holds 288 reactions and 9 genes.
The model file names no subsystems; reactions are grouped by the subsystem or pathway that their identifiers have in BiGG, VMH, KEGG or MetaCyc, so a group may be only a fragment of its pathway.

1. (R)-Propane-1,2-diol transport via diffusion (extracellular to periplasm) (12PPDRtex)
   (R)-Propane-1,2-diol [extracellular space] ⇌ (R)-Propane-1,2-diol [periplasm]
   Genes: Z0302 or Z1276 or Z2333 or Z3473

2. (S)-Propane-1,2-diol transport via diffusion (extracellular to periplasm) (12PPDStex)
   (S)-Propane-1,2-diol [extracellular space] ⇌ (S)-Propane-1,2-diol [periplasm]
   Genes: Z0302 or Z1276 or Z2333 or Z3473

3. 23cAMP transport via diffusion (extracellular to periplasm) (23CAMPtex)
   2',3'-Cyclic AMP [extracellular space] ⇌ 2',3'-Cyclic AMP [periplasm]
   Genes: Z0302 or Z1276 or Z2333 or Z3473

4. 23cCMP transport via diffusion (extracellular to periplasm) (23CCMPtex)
   2',3'-Cyclic CMP [extracellular space] ⇌ 2',3'-Cyclic CMP [periplasm]
   Genes: Z0302 or Z1276 or Z2333 or Z3473

5. 23cGMP transport via diffusion (extracellular to periplasm) (23CGMPtex)
   2',3'-Cyclic GMP [extracellular space] ⇌ 2',3'-Cyclic GMP [periplasm]
   Genes: Z0302 or Z1276 or Z2333 or Z3473

6. 23cUMP transport via diffusion (extracellular to periplasm) (23CUMPtex)
   2',3'-Cyclic UMP [extracellular space] ⇌ 2',3'-Cyclic UMP [periplasm]
   Genes: Z0302 or Z1276 or Z2333 or Z3473

7. 2,3-diaminopropionate transport via diffusion (23DAPPAtex)
   2,3-diaminopropionate [extracellular space] ⇌ 2,3-diaminopropionate [periplasm]
   Genes: Z0302 or Z1276 or Z2333 or Z3473

8. meso-2,6-Diaminoheptanedioate transport via diffusion (extracellular to periplasm) (26DAHtex)
   meso-2,6-Diaminoheptanedioate [extracellular space] ⇌ meso-2,6-Diaminoheptanedioate [periplasm]
   Genes: Z0302 or Z1276 or Z2333 or Z3473

9. dihydroxyphenylacetaldehyde transport via diffusion (extracellular to periplasm) (34dhpactex)
   3,4-Dihydroxyphenylacetaldehyde [extracellular space] ⇌ 3,4-Dihydroxyphenylacetaldehyde [periplasm]
   Genes: Z0302 or Z1276 or Z2333 or Z3473

10. 3AMP transport via diffusion (extracellular to periplasm) (3AMPtex)
   3'-AMP [extracellular space] ⇌ 3'-AMP [periplasm]
   Genes: Z0302 or Z1276 or Z2333 or Z3473

11. 3CMP transport via diffusion (extracellular to periplasm) (3CMPtex)
   3'-cmp [extracellular space] ⇌ 3'-cmp [periplasm]
   Genes: Z0302 or Z1276 or Z2333 or Z3473

12. 3GMP transport via diffusion (extracellular to periplasm) (3GMPtex)
   3'-GMP [extracellular space] ⇌ 3'-GMP [periplasm]
   Genes: Z1276 or Z2333 or Z3473 or Z0302

13. 3-hydroxypropionate transport via diffusion (extracellular to periplasm) (3HPPtex)
   3-Hydroxypropanoate [extracellular space] ⇌ 3-Hydroxypropanoate [periplasm]
   Genes: Z2333 or Z1276 or Z3473 or Z0302

14. LalaDgluMdap (tripeptide) transport via diffusion (extracellular to periplasm) (3PEPTtex)
   L-alanine-D-glutamate-meso-2,6-diaminoheptanedioate [extracellular space] ⇌ L-alanine-D-glutamate-meso-2,6-diaminoheptanedioate [periplasm]
   Genes: Z0302 or Z1276 or Z2333 or Z3473

15. 3UMP transport via diffusion (extracellular to periplasm) (3UMPtex)
   3'-UMP [extracellular space] ⇌ 3'-UMP [periplasm]
   Genes: Z0302 or Z1276 or Z2333 or Z3473

16. 4-hydroxyphenylacetaldehyde transport via diffusion (extracellular to periplasm) (4HOXPACDtex)
   4-Hydroxyphenylacetaldehyde [extracellular space] ⇌ 4-Hydroxyphenylacetaldehyde [periplasm]
   Genes: Z0302 or Z1276 or Z2333 or Z3473

17. LalaDgluMdapDala (pentapeptide) transport via diffusion (extracellular to periplasm) (4PEPTtex)
   L-alanine-D-glutamate-meso-2,6-diaminoheptanedioate-D-alanine [extracellular space] ⇌ L-alanine-D-glutamate-meso-2,6-diaminoheptanedioate-D-alanine [periplasm]
   Genes: Z0302 or Z1276 or Z2333 or Z3473

18. 5-Dehydro-D-gluconate transport via diffusion (extracellular to periplasm) (5DGLCNtex)
   5-Dehydro-D-gluconate [extracellular space] ⇌ 5-Dehydro-D-gluconate [periplasm]
   Genes: Z0302 or Z1276 or Z3473 or Z2333

19. 5-Methylthio-D-ribose transport via proton diffusion (extracellular to periplasm) (5MTRtex)
   5-Methylthio-D-ribose [extracellular space] ⇌ 5-Methylthio-D-ribose [periplasm]
   Genes: Z2333 or Z1276 or Z3473 or Z0302

20. 4-aminobutyrate transport via diffusion (extracellular to periplasm) (ABUTtex)
   4-Aminobutanoate [extracellular space] ⇌ 4-Aminobutanoate [periplasm]
   Genes: Z0302 or Z1276 or Z2333 or Z3473

21. acetoacetate transport via diffusion (extracellular to periplasm) (ACACtex)
   Acetoacetate [extracellular space] ⇌ Acetoacetate [periplasm]
   Genes: Z0302 or Z1276 or Z2333 or Z3473

22. acetaldehyde transport via diffusion (extracellular to periplasm) (ACALDtex)
   Acetaldehyde [extracellular space] ⇌ Acetaldehyde [periplasm]
   Genes: Z0302 or Z1276 or Z2333 or Z3473

23. N-acetyl-D-galactosamine 1-phosphate transport via diffusion (extracellular to periplasm) (ACGAL1Ptex)
   N-Acetyl-D-galactosamine 1-phosphate [extracellular space] ⇌ N-Acetyl-D-galactosamine 1-phosphate [periplasm]
   Genes: Z0302 or Z1276 or Z2333 or Z3473

24. N-acetyl-D-galactosamine transport via diffusion (extracellular to periplasm) (ACGALtex)
   N-Acetyl-D-galactosamine [extracellular space] ⇌ N-Acetyl-D-galactosamine [periplasm]
   Genes: Z0302 or Z1276 or Z2333 or Z3473

25. N-acetyl-D-glucosamine 1-phosphate transport via diffusion (extracellular to periplasm) (ACGAM1Ptex)
   N-Acetyl-D-glucosamine 1-phosphate [extracellular space] ⇌ N-Acetyl-D-glucosamine 1-phosphate [periplasm]
   Genes: Z0302 or Z1276 or Z2333 or Z3473

26. N-Acetyl-D-glucosamine transport via diffusion (extracellular to periplasm) (ACGAtex)
   N-Acetyl-D-glucosamine [extracellular space] ⇌ N-Acetyl-D-glucosamine [periplasm]
   Genes: Z0302 or Z1276 or Z2333 or Z3473

27. N-acetyl-D-mannosamine transport via diffusion (extracellular to periplasm) (ACMANAtex)
   N-Acetyl-D-mannosamine [extracellular space] ⇌ N-Acetyl-D-mannosamine [periplasm]
   Genes: Z0302 or Z1276 or Z2333 or Z3473

28. N-acetylmuramate transport via diffusion (extracellular to periplasm) (ACMUMtex)
   N-Acetylmuramate [extracellular space] → N-Acetylmuramate [periplasm]
   Genes: Z0302 or Z1276 or Z2333 or Z3473

29. O-Acetyl-L-serine transport via diffusion (extracellular to periplasm) (ACSERtex)
   O-Acetyl-L-serine [extracellular space] ⇌ O-Acetyl-L-serine [periplasm]
   Genes: Z2333 or Z3473 or Z0302 or Z1276

30. Acetate transport via diffusion (extracellular to periplasm) (ACtex)
   Acetate [extracellular space] ⇌ Acetate [periplasm]
   Genes: Z0302 or Z1276 or Z2333 or Z3473

31. adenine transport via diffusion (extracellular to periplasm) (ADEtex)
   Adenine [extracellular space] ⇌ Adenine [periplasm]
   Genes: Z0302 or Z1276 or Z2333 or Z3473

32. agmatine transport via diffusion (extracellular to periplasm) (AGMtex)
   Agmatine [extracellular space] ⇌ Agmatine [periplasm]
   Genes: Z0302 or Z1276 or Z2333 or Z3473

33. alpha-ketoglutarate transport via diffusion (extracellular to periplasm) (AKGtex)
   2-Oxoglutarate [extracellular space] ⇌ 2-Oxoglutarate [periplasm]
   Genes: Z0302 or Z1276 or Z2333 or Z3473

34. D-alanyl-D-alanine (DalaDala) transport via diffusion (extracellular to periplasm) (ALAALAtex)
   D-Alanyl-D-alanine [extracellular space] ⇌ D-Alanyl-D-alanine [periplasm]
   Genes: Z0302 or Z1276 or Z2333 or Z3473

35. L-alanine transport via diffusion (extracellular to periplasm) (ALAtex)
   L-Alanine [extracellular space] ⇌ L-Alanine [periplasm]
   Genes: Z0302 or Z1276 or Z2333 or Z3473

36. allantoin transport via diffusion (extracellular to periplasm) (ALLTNtex)
   Allantoin [extracellular space] ⇌ Allantoin [periplasm]
   Genes: Z0302 or Z1276 or Z2333 or Z3473

37. Allose transport via diffusion (extracellular to periplasm) (ALLtex)
   D-Allose [extracellular space] ⇌ D-Allose [periplasm]
   Genes: Z0302 or Z1276 or Z2333 or Z3473

38. AMP transport via diffusion (extracellular to periplasm) (AMPtex)
   AMP [extracellular space] ⇌ AMP [periplasm]
   Genes: Z3473 or Z1276 or Z2333 or Z0302

39. GlcNAc-anhMurNAc transport via diffusion (extracellular to periplasm) (ANHGMtex)
   N-Acetyl-D-glucosamine(anhydrous)N-Acetylmuramic acid [extracellular space] ⇌ N-Acetyl-D-glucosamine(anhydrous)N-Acetylmuramic acid [periplasm]
   Genes: Z0302 or Z1276 or Z2333 or Z3473

40. arbutin transport via diffusion (extracellular to periplasm) (ARBTtex)
   Arbutin [extracellular space] → Arbutin [periplasm]
   Genes: Z3473 or Z2333 or Z0302 or Z1276

41. L-arabinose transport via diffusion (extracellular to periplasm) (ARBtex)
   L-Arabinose [extracellular space] ⇌ L-Arabinose [periplasm]
   Genes: Z0302 or Z1276 or Z2333 or Z3473

42. L-arginine transport via diffusion (extracellular to periplasm) (ARGtex)
   L-Arginine [extracellular space] ⇌ L-Arginine [periplasm]
   Genes: Z0302 or Z1276 or Z2333 or Z3473

43. L-ascorbate transport via diffusion (extracellular to periplasm) (ASCBtex)
   L-Ascorbate [extracellular space] ⇌ L-Ascorbate [periplasm]
   Genes: Z0302 or Z1276 or Z2333 or Z3473

44. L-asparagine transport via diffusion (extracellular to periplasm) (ASNtex)
   L-Asparagine [extracellular space] ⇌ L-Asparagine [periplasm]
   Genes: Z0302 or Z1276 or Z2333 or Z3473

45. arsenite transport via diffusion (extracellular to periplasm) (ASO3tex)
   arsenite [extracellular space] ⇌ arsenite [periplasm]
   Genes: Z0302 or Z1276 or Z2333 or Z3473

46. L-aspartate transport via diffusion (extracellular to periplasm) (ASPtex)
   L-Aspartate [extracellular space] ⇌ L-Aspartate [periplasm]
   Genes: Z0302 or Z1276 or Z2333 or Z3473

47. beta-alanine transport via diffusion (extracellular to periplasm) (BALAtex)
   beta-Alanine [extracellular space] ⇌ beta-Alanine [periplasm]
   Genes: Z0302 or Z1276 or Z2333 or Z3473

48. Biotin transport via diffusion (extracellular to periplasm) (BTNtex)
   Biotin [extracellular space] ⇌ Biotin [periplasm]
   Genes: Z3473 or Z2333 or Z0302 or Z1276

49. butanesulfonate transport via diffusion (extracellular to periplasm) (BUTSO3tex)
   butanesulfonate [extracellular space] ⇌ butanesulfonate [periplasm]
   Genes: Z0302 or Z1276 or Z2333 or Z3473

50. Butyrate transport via diffusion (extracellular to periplasm) (BUTtex)
   Butyrate (n-C4:0) [extracellular space] ⇌ Butyrate (n-C4:0) [periplasm]
   Genes: Z0302 or Z1276 or Z2333 or Z3473

51. calcium (Ca+2) transport via diffusion (extracellular to periplasm) (CA2tex), EC 3.6.3.8
   Calcium [extracellular space] ⇌ Calcium [periplasm]
   Genes: Z0302 or Z1276 or Z2333 or Z3473

52. cadmium (Cd+2) transport via diffusion (extracellular to periplasm) (CD2tex)
   Cadmium [extracellular space] ⇌ Cadmium [periplasm]
   Genes: Z0302 or Z1276 or Z2333 or Z3473

53. L-Cysteinylglycine transport via diffusion (extracellular to periplasm) (CGLYtex)
   Cys-Gly [extracellular space] ⇌ Cys-Gly [periplasm]
   Genes: Z0302 or Z1276 or Z2333 or Z3473

54. choline transport via diffusion (extracellular to periplasm) (CHLtex)
   Choline [extracellular space] ⇌ Choline [periplasm]
   Genes: Z0302 or Z1276 or Z2333 or Z3473

55. chitobiose transport via diffusion (extracellular to periplasm) (CHTBStex)
   N,N'-diacetylchitobiose [extracellular space] ⇌ N,N'-diacetylchitobiose [periplasm]
   Genes: Z3473 or Z1276 or Z2333 or Z0302

56. citrate transport via diffusion (extracellular to periplasm) (CITtex)
   Citrate [extracellular space] ⇌ Citrate [periplasm]
   Genes: Z0302 or Z1276 or Z2333 or Z3473

57. chloride (Cl-1) transport via diffusion (extracellular to periplasm) (CLtex)
   Chloride [extracellular space] ⇌ Chloride [periplasm]
   Genes: Z0302 or Z1276 or Z2333 or Z3473

58. CMP transport via diffusion (extracellular to periplasm) (CMPtex)
   CMP [extracellular space] ⇌ CMP [periplasm]
   Genes: Z0302 or Z1276 or Z2333 or Z3473

59. Chloramphenicol transport via diffusion (extracellular to periplasm) (CMtex)
   Chloramphenicol [extracellular space] ⇌ Chloramphenicol [periplasm]
   Genes: Z2333 or Z3473 or Z1276 or Z0302

60. CO2 transport via diffusion (extracellular to periplasm) (CO2tex)
   CO2 [extracellular space] ⇌ CO2 [periplasm]
   Genes: Z0302 or Z1276 or Z2333 or Z3473

61. cobalt (Co+2) transport via diffusion (extracellular to periplasm) (COBALT2tex)
   Co2+ [extracellular space] ⇌ Co2+ [periplasm]
   Genes: Z0302 or Z1276 or Z2333 or Z3473

62. D-carnitine transport via diffusion (extracellular to periplasm) (CRNDtex)
   D-Carnitine [extracellular space] ⇌ D-Carnitine [periplasm]
   Genes: Z2333 or Z3473 or Z1276 or Z0302

63. L-carnitine transport via diffusion (extracellular to periplasm) (CRNtex)
   L-Carnitine [extracellular space] ⇌ L-Carnitine [periplasm]
   Genes: Z0302 or Z1276 or Z2333 or Z3473

64. cytosine transport via diffusion (extracellular to periplasm) (CSNtex)
   Cytosine [extracellular space] ⇌ Cytosine [periplasm]
   Genes: Z0302 or Z1276 or Z2333 or Z3473

65. copper (Cu+2) transport via diffusion (extracellular to periplasm) (CU2tex)
   Cu2+ [extracellular space] ⇌ Cu2+ [periplasm]
   Genes: Z3473 or Z0302 or Z1276 or Z2333

66. copper (Cu+1) transport via diffusion (extracellular to periplasm) (CUtex)
   Cu+ [extracellular space] ⇌ Cu+ [periplasm]
   Genes: Z0302 or Z1276 or Z2333 or Z3473

67. Cyanide transport via diffusion (extracellular to periplasm) (CYANtex)
   Hydrogen cyanide [extracellular space] ⇌ Hydrogen cyanide [periplasm]
   Genes: Z0302 or Z1276 or Z2333 or Z3473

68. Cyanate transport via diffusion (extracellular to periplasm) (CYNTtex)
   Cyanate [extracellular space] ⇌ Cyanate [periplasm]
   Genes: Z0302 or Z1276 or Z2333 or Z3473

69. D-cysteine transport via diffusion (extracellular to periplasm) (CYSDtex)
   D-Cysteine [extracellular space] ⇌ D-Cysteine [periplasm]
   Genes: Z0302 or Z1276 or Z2333 or Z3473

70. L-cysteine transport via diffusion (extracellular to periplasm) (CYStex)
   L-Cysteine [extracellular space] ⇌ L-Cysteine [periplasm]
   Genes: Z0302 or Z1276 or Z2333 or Z3473

71. cytidine transport via diffusion (extracellular to periplasm) (CYTDtex)
   Cytidine [extracellular space] ⇌ Cytidine [periplasm]
   Genes: Z0302 or Z1276 or Z2333 or Z3473

72. D-Alanine transport via diffusion (extracellular to periplasm) (DALAtex)
   D-Alanine [extracellular space] ⇌ D-Alanine [periplasm]
   Genes: Z0302 or Z1276 or Z2333 or Z3473

73. dAMP transport via diffusion (extracellular to periplasm) (DAMPtex)
   dAMP [extracellular space] ⇌ dAMP [periplasm]
   Genes: Z0302 or Z1276 or Z2333 or Z3473

74. 1,5-Diaminopentane transport via diffusion (extracellular to periplasm) (DAPtex)
   1,5-Diaminopentane [extracellular space] ⇌ 1,5-Diaminopentane [periplasm]
   Genes: Z0302 or Z1276 or Z2333 or Z3473

75. Decanoate transport via diffusion (extracellular to periplasm) (DCAtex)
   Decanoate (n-C10:0) [extracellular space] ⇌ Decanoate (n-C10:0) [periplasm]
   Genes: Z0302 or Z1276 or Z2333 or Z3473

76. dCMP transport via diffusion (extracellular to periplasm) (DCMPtex)
   dCMP [extracellular space] ⇌ dCMP [periplasm]
   Genes: Z0302 or Z1276 or Z2333 or Z3473

77. 2-dehydro-3-deoxy-D-gluconate transport via diffusion (extracellular to periplasm) (DDGLCNtex)
   2-Dehydro-3-deoxy-D-gluconate [extracellular space] ⇌ 2-Dehydro-3-deoxy-D-gluconate [periplasm]
   Genes: Z1276 or Z2333 or Z3473 or Z0302

78. dGMP transport via diffusion (extracellular to periplasm) (DGMPtex)
   dGMP [extracellular space] ⇌ dGMP [periplasm]
   Genes: Z0302 or Z1276 or Z2333 or Z3473

79. deoxyguanosine transport via diffusion (extracellular to periplasm) (DGSNtex)
   Deoxyguanosine [extracellular space] ⇌ Deoxyguanosine [periplasm]
   Genes: Z0302 or Z1276 or Z2333 or Z3473

80. Dihydroxyacetone transport via diffusion (extracellular to periplasm) (DHAtex)
   Dihydroxyacetone [extracellular space] ⇌ Dihydroxyacetone [periplasm]
   Genes: Z0302 or Z1276 or Z2333 or Z3473

81. dIMP transport via diffusion (extracellular to periplasm) (DIMPtex)
   dIMP [extracellular space] ⇌ dIMP [periplasm]
   Genes: Z0302 or Z1276 or Z2333 or Z3473

82. deoxyinosine transport via diffusion (extracellular to periplasm) (DINStex)
   Deoxyinosine [extracellular space] ⇌ Deoxyinosine [periplasm]
   Genes: Z0302 or Z1276 or Z2333 or Z3473

83. Dimethyl sulfoxide transport via diffusion (extracellular to periplasm) (DMSOtex)
   Dimethyl sulfoxide [extracellular space] ⇌ Dimethyl sulfoxide [periplasm]
   Genes: Z0302 or Z1276 or Z2333 or Z3473

84. Dimethyl sulfide transport via diffusion (extracellular to periplasm) (DMStex)
   Dimethyl sulfide [extracellular space] ⇌ Dimethyl sulfide [periplasm]
   Genes: Z0302 or Z1276 or Z2333 or Z3473

85. dopamine transport via diffusion (extracellular to periplasm) (DOPAtex)
   Dopamine [extracellular space] ⇌ Dopamine [periplasm]
   Genes: Z0302 or Z1276 or Z2333 or Z3473

86. Doxorubicin transport via diffusion (extracellular to periplasm) (DOXRBCNtex)
   doxorubicin [extracellular space] ⇌ doxorubicin [periplasm]
   Genes: Z2333 or Z3473 or Z1276 or Z0302

87. D-serine transport via diffusion (extracellular to periplasm) (DSERtex)
   D-Serine [extracellular space] ⇌ D-Serine [periplasm]
   Genes: Z0302 or Z1276 or Z2333 or Z3473

88. dTMP transport via diffusion (extracellular to periplasm) (DTMPtex)
   dTMP [extracellular space] ⇌ dTMP [periplasm]
   Genes: Z0302 or Z1276 or Z2333 or Z3473

89. dUMP transport via diffusion (extracellular to periplasm) (DUMPtex)
   dUMP [extracellular space] ⇌ dUMP [periplasm]
   Genes: Z0302 or Z1276 or Z2333 or Z3473

90. ethanolamine transport via diffusion (extracellular) (ETHAtex)
   Ethanolamine [extracellular space] ⇌ Ethanolamine [periplasm]
   Genes: Z0302 or Z1276 or Z2333 or Z3473

91. ethanesulfonate transport via diffusion (extracellular to periplasm) (ETHSO3tex)
   ethanesulfonate [extracellular space] ⇌ ethanesulfonate [periplasm]
   Genes: Z0302 or Z1276 or Z2333 or Z3473

92. ethanol transport via diffusion (extracellular to periplasm) (ETOHtex)
   Ethanol [extracellular space] ⇌ Ethanol [periplasm]
   Genes: Z0302 or Z1276 or Z2333 or Z3473

93. fructose 6-phosphate transport via diffusion (extracellular to periplasm) (F6Ptex)
   D-Fructose 6-phosphate [extracellular space] ⇌ D-Fructose 6-phosphate [periplasm]
   Genes: Z0302 or Z1276 or Z2333 or Z3473

94. formaldehyde transport via diffusion (extracellular to periplasm) (FALDtex)
   Formaldehyde [extracellular space] ⇌ Formaldehyde [periplasm]
   Genes: Z0302 or Z1276 or Z2333 or Z3473

95. iron (II) transport via diffusion (extracellular to periplasm) (FE2tex)
   Fe2+ [extracellular space] ⇌ Fe2+ [periplasm]
   Genes: Z0302 or Z1276 or Z2333 or Z3473

96. iron (III) transport via diffusion (extracellular to periplasm) (FE3tex)
   Fe3+ [extracellular space] ⇌ Fe3+ [periplasm]
   Genes: Z0302 or Z1276 or Z2333 or Z3473

97. formate transport via diffusion (extracellular to periplasm) (FORtex)
   Formate [extracellular space] ⇌ Formate [periplasm]
   Genes: Z0302 or Z1276 or Z2333 or Z3473

98. fructoselysine transporter via diffusion (extracellular) (FRULYStex)
   fructoselysine [extracellular space] ⇌ fructoselysine [periplasm]
   Genes: Z0302 or Z1276 or Z2333 or Z3473

99. D-fructuronate transport via diffusion (extracellular) (FRUURtex)
   D-Fructuronate [extracellular space] ⇌ D-Fructuronate [periplasm]
   Genes: Z0302 or Z1276 or Z2333 or Z3473

100. D-fructose transport via diffusion (extracellular to periplasm) (FRUtex)
   D-Fructose [extracellular space] ⇌ D-Fructose [periplasm]
   Genes: Z0302 or Z1276 or Z2333 or Z3473

101. L-fucose transport via diffusion (extracellular to periplasm) (FUCtex)
   L-Fucose [extracellular space] ⇌ L-Fucose [periplasm]
   Genes: Z0302 or Z1276 or Z2333 or Z3473

102. Fumarate transport via diffusion (extracellular to periplasm) (FUMtex)
   Fumarate [extracellular space] ⇌ Fumarate [periplasm]
   Genes: Z0302 or Z1276 or Z2333 or Z3473

103. Fusidic acid transport via diffusion (extracellular to periplasm) (FUSAtex)
   fusidic acid [extracellular space] ⇌ fusidic acid [periplasm]
   Genes: Z2333 or Z3473 or Z1276 or Z0302

104. D-glucose 1-phosphate transport via diffusion (G1Ptex)
   D-Glucose 1-phosphate [extracellular space] ⇌ D-Glucose 1-phosphate [periplasm]
   Genes: Z0302 or Z1276 or Z2333 or Z3473

105. glycero-3-phosphocholine transport via diffusion (extracellular to periplasm) (G3PCtex)
   sn-Glycero-3-phosphocholine [extracellular space] ⇌ sn-Glycero-3-phosphocholine [periplasm]
   Genes: Z0302 or Z1276 or Z2333 or Z3473

106. glycero-3-phosphoethanolamine transport via diffusion (extracellular to periplasm) (G3PEtex)
   sn-Glycero-3-phosphoethanolamine [extracellular space] ⇌ sn-Glycero-3-phosphoethanolamine [periplasm]
   Genes: Z1276 or Z2333 or Z3473 or Z0302

107. glycerophoglycerol transport via diffusion (extracellular to periplasm) (G3PGtex)
   Glycerophosphoglycerol [extracellular space] ⇌ Glycerophosphoglycerol [periplasm]
   Genes: Z0302 or Z1276 or Z2333 or Z3473

108. glycero-3-phospho-1-inositol transport via diffusion (extracellular to periplasm) (G3PItex)
   sn-Glycero-3-phospho-1-inositol [extracellular space] ⇌ sn-Glycero-3-phospho-1-inositol [periplasm]
   Genes: Z0302 or Z1276 or Z2333 or Z3473

109. glycerophosphserine transport via diffusion (extracellular to periplasm) (G3PStex)
   Glycerophosphoserine [extracellular space] ⇌ Glycerophosphoserine [periplasm]
   Genes: Z0302 or Z1276 or Z2333 or Z3473

110. glucose 6-phosphate transport via diffusion (extracellular to periplasm) (G6Ptex)
   D-Glucose 6-phosphate [extracellular space] ⇌ D-Glucose 6-phosphate [periplasm]
   Genes: Z0302 or Z1276 or Z2333 or Z3473

111. D-galactose 1-phosphate transport via diffusion (extracellular to periplasm) (GAL1Ptex)
   alpha-D-Galactose 1-phosphate [extracellular space] ⇌ alpha-D-Galactose 1-phosphate [periplasm]
   Genes: Z0302 or Z1276 or Z2333 or Z3473

112. beta D-galactose transport via diffusion (extracellular to periplasm) (GALBDtex)
   beta D-Galactose [extracellular space] ⇌ beta D-Galactose [periplasm]
   Genes: Z0302 or Z1276 or Z2333 or Z3473

113. L-galactonate transport via diffusion (extracellular to periplasm) (GALCTNLtex)
   L-Galactonate [extracellular space] ⇌ L-Galactonate [periplasm]
   Genes: Z3473 or Z2333 or Z1276 or Z0302

114. D-galactonate transport via diffusion (extracellular to periplasm) (GALCTNtex)
   D-Galactonate [extracellular space] ⇌ D-Galactonate [periplasm]
   Genes: Z0302 or Z1276 or Z2333 or Z3473

115. D-galactarte transport via diffusion (extracellular to periplasm) (GALCTtex)
   D-Galactarate [extracellular space] ⇌ D-Galactarate [periplasm]
   Genes: Z0302 or Z1276 or Z2333 or Z3473

116. Galactitol transport via diffusion (extracellular to periplasm) (GALTtex)
   Galactitol [extracellular space] ⇌ Galactitol [periplasm]
   Genes: Z0302 or Z1276 or Z2333 or Z3473

117. D-galacturonate transport via diffusion (extracellular to periplasm) (GALURtex)
   D-Galacturonate [extracellular space] ⇌ D-Galacturonate [periplasm]
   Genes: Z0302 or Z1276 or Z2333 or Z3473

118. D-galactose transport via diffusion (extracellular to periplasm) (GALtex)
   D-Galactose [extracellular space] ⇌ D-Galactose [periplasm]
   Genes: Z0302 or Z1276 or Z2333 or Z3473

119. D-glucosamine 6-phosphate transport via diffusion (extracellular to periplasm) (GAMAN6Ptex)
   D-Glucosamine 6-phosphate [extracellular space] ⇌ D-Glucosamine 6-phosphate [periplasm]
   Genes: Z0302 or Z1276 or Z2333 or Z3473

120. D-glucosamine transport via diffusion (extracellular to periplasm) (GAMtex)
   D-Glucosamine [extracellular space] ⇌ D-Glucosamine [periplasm]
   Genes: Z0302 or Z1276 or Z2333 or Z3473

121. gamma-butyrobetaine transport via diffusion (extracellular to periplasm) (GBBTNtex)
   gamma-butyrobetaine [extracellular space] ⇌ gamma-butyrobetaine [periplasm]
   Genes: Z0302 or Z1276 or Z2333 or Z3473

122. GDP transport via diffusion (extracellular to periplasm) (GDPtex)
   GDP [extracellular space] ⇌ GDP [periplasm]
   Genes: Z2333 or Z3473 or Z1276 or Z0302

123. D-gluconate transport via diffusion (extracellular to periplasm) (GLCNtex)
   D-Gluconate [extracellular space] ⇌ D-Gluconate [periplasm]
   Genes: Z0302 or Z1276 or Z2333 or Z3473

124. D-glucarate transport via diffusion (extracellular to periplasm) (GLCRtex)
   D-Glucarate [extracellular space] ⇌ D-Glucarate [periplasm]
   Genes: Z0302 or Z1276 or Z2333 or Z3473

125. D-glucuronate 1-phosphate transport via diffusion (extracellular to periplasm) (GLCUR1Ptex)
   D-Glucuronate 1-phosphate [extracellular space] ⇌ D-Glucuronate 1-phosphate [periplasm]
   Genes: Z0302 or Z1276 or Z2333 or Z3473

126. D-glucuronat transport via diffusion (extracellular to periplasm) (GLCURtex)
   D-Glucuronate [extracellular space] ⇌ D-Glucuronate [periplasm]
   Genes: Z0302 or Z1276 or Z2333 or Z3473

127. glucose transport via diffusion (extracellular to periplasm) (GLCtex)
   D-Glucose [extracellular space] ⇌ D-Glucose [periplasm]
   Genes: Z0302 or Z1276 or Z2333 or Z3473

128. L-glutamine transport via diffusion (extracellular to periplasm) (GLNtex)
   L-Glutamine [extracellular space] ⇌ L-Glutamine [periplasm]
   Genes: Z0302 or Z1276 or Z2333 or Z3473

129. L-glutamate transport via diffusion (extracellular to periplasm) (GLUtex)
   L-Glutamate [extracellular space] ⇌ L-Glutamate [periplasm]
   Genes: Z0302 or Z1276 or Z2333 or Z3473

130. Glyceraldehyde transport via diffusion (extracellular to periplasm) (GLYALDtex)
   D-Glyceraldehyde [extracellular space] ⇌ D-Glyceraldehyde [periplasm]
   Genes: Z0302 or Z1276 or Z2333 or Z3473

131. Glycine betaine transport via diffusion (extracellular to periplasm) (GLYBtex)
   Glycine betaine [extracellular space] ⇌ Glycine betaine [periplasm]
   Genes: Z0302 or Z1276 or Z2333 or Z3473

132. Glycerol-2-phosphate transport via diffusion (extracellular to periplasm) (GLYC2Ptex)
   Glycerol 2-phosphate [extracellular space] ⇌ Glycerol 2-phosphate [periplasm]
   Genes: Z3473 or Z0302 or Z1276 or Z2333

133. Glycerol-3-phosphate transport via diffusion (extracellular to periplasm) (GLYC3Ptex)
   Glycerol 3-phosphate [extracellular space] ⇌ Glycerol 3-phosphate [periplasm]
   Genes: Z0302 or Z1276 or Z2333 or Z3473

134. D-glycerate transport via diffusion (extracellular to periplasm) (GLYCAtex)
   (R)-Glycerate [extracellular space] ⇌ (R)-Glycerate [periplasm]
   Genes: Z0302 or Z1276 or Z2333 or Z3473

135. glycolate transport via diffusion (extracellular to periplasm) (GLYCLTtex)
   Glycolate [extracellular space] ⇌ Glycolate [periplasm]
   Genes: Z0302 or Z1276 or Z2333 or Z3473

136. glycerol transport via diffusion (extracellular to periplasm) (GLYCtex)
   Glycerol [extracellular space] ⇌ Glycerol [periplasm]
   Genes: Z0302 or Z1276 or Z2333 or Z3473

137. Glycine transport via diffusion (extracellular to periplasm) (GLYtex)
   Glycine [extracellular space] ⇌ Glycine [periplasm]
   Genes: Z0302 or Z1276 or Z2333 or Z3473

138. GMP transport via diffusion (extracellular to periplasm) (GMPtex)
   GMP [extracellular space] ⇌ GMP [periplasm]
   Genes: Z2333 or Z3473 or Z0302 or Z1276

139. guanosine transport via diffusion (extracellular to periplasm) (GSNtex)
   Guanosine [extracellular space] ⇌ Guanosine [periplasm]
   Genes: Z0302 or Z1276 or Z2333 or Z3473

140. glutathione (ox) transport via diffusion (extracellular to periplasm) (GTHOXtex)
   Oxidized glutathione [extracellular space] ⇌ Oxidized glutathione [periplasm]
   Genes: Z0302 or Z1276 or Z2333 or Z3473

141. glutathione transport via diffusion (extracellular to periplasm) (GTHRDtex)
   Reduced glutathione [extracellular space] ⇌ Reduced glutathione [periplasm]
   Genes: Z0302 or Z1276 or Z2333 or Z3473

142. GTP transport via diffusion (extracellular to periplasm) (GTPtex)
   GTP [extracellular space] ⇌ GTP [periplasm]
   Genes: Z0302 or Z1276 or Z2333 or Z3473